A KEGG organism pathway
Organism: Bacillus cereus FRI-35 (Prokaryotes > Bacteria > Bacilli > Bacillus)
Genes are placed on KEGG's reference pathway by orthology. The organism may not use every step.

## Reaction sequence 1 (genes listed for only part of it)
1. Palmitoyl-CoA => trans-Hexadec-2-enoyl-CoA. Reaction R01279. No gene is listed for this step.
2. trans-Hexadec-2-enoyl-CoA <=> (S)-3-Hydroxyhexadecanoyl-CoA. (S)-3-Hydroxyhexadecanoyl-CoA <=> trans-Hexadec-2-enoyl-CoA + H2O (R04738, EC 4.2.1.17). Catalysed by enoyl-CoA hydratase: BCK_12610.
3. (S)-3-Hydroxyhexadecanoyl-CoA <=> 3-Oxopalmitoyl-CoA. (S)-3-Hydroxyhexadecanoyl-CoA + NAD+ <=> 3-Oxopalmitoyl-CoA + NADH + H+ (R04737, EC 1.1.1.35). Catalysed by 3-hydroxyacyl-CoA dehydrogenase: BCK_10220.
4. 3-Oxopalmitoyl-CoA <=> Tetradecanoyl-CoA + Acetyl-CoA. Tetradecanoyl-CoA + Acetyl-CoA <=> CoA + 3-Oxopalmitoyl-CoA (R03991, EC 2.3.1.16). Catalysed by acetyl-CoA acyltransferase: BCK_10225.
5. Tetradecanoyl-CoA => trans-Tetradec-2-enoyl-CoA. Reaction R03990. No gene is listed for this step.
6. trans-Tetradec-2-enoyl-CoA <=> (S)-3-Hydroxytetradecanoyl-CoA. (S)-3-Hydroxytetradecanoyl-CoA <=> trans-Tetradec-2-enoyl-CoA + H2O (R04740, EC 4.2.1.17). Catalysed by enoyl-CoA hydratase: BCK_12610.
7. (S)-3-Hydroxytetradecanoyl-CoA <=> 3-Oxotetradecanoyl-CoA. (S)-3-Hydroxytetradecanoyl-CoA + NAD+ <=> 3-Oxotetradecanoyl-CoA + NADH (R04739, EC 1.1.1.35). Catalysed by 3-hydroxyacyl-CoA dehydrogenase: BCK_10220.
8. 3-Oxotetradecanoyl-CoA <=> Lauroyl-CoA + Acetyl-CoA. Lauroyl-CoA + Acetyl-CoA <=> CoA + 3-Oxotetradecanoyl-CoA (R03858, EC 2.3.1.16). Catalysed by acetyl-CoA acyltransferase: BCK_10225.
9. Lauroyl-CoA => 2-trans-Dodecenoyl-CoA. Reaction R03857. No gene is listed for this step.
10. 2-trans-Dodecenoyl-CoA <=> (S)-3-Hydroxydodecanoyl-CoA. (S)-3-Hydroxydodecanoyl-CoA <=> 2-trans-Dodecenoyl-CoA + H2O (R04170, EC 4.2.1.17). Catalysed by enoyl-CoA hydratase: BCK_12610.
11. (S)-3-Hydroxydodecanoyl-CoA <=> 3-Oxododecanoyl-CoA. (S)-3-Hydroxydodecanoyl-CoA + NAD+ <=> 3-Oxododecanoyl-CoA + NADH + H+ (R04741, EC 1.1.1.35). Catalysed by 3-hydroxyacyl-CoA dehydrogenase: BCK_10220.
12. 3-Oxododecanoyl-CoA <=> Decanoyl-CoA + Acetyl-CoA. Decanoyl-CoA + Acetyl-CoA <=> CoA + 3-Oxododecanoyl-CoA (R04742, EC 2.3.1.16). Catalysed by acetyl-CoA acyltransferase: BCK_10225.
13. Decanoyl-CoA => trans-Dec-2-enoyl-CoA. Reaction R04754. No gene is listed for this step.
14. trans-Dec-2-enoyl-CoA <=> (S)-Hydroxydecanoyl-CoA. (S)-Hydroxydecanoyl-CoA <=> trans-Dec-2-enoyl-CoA + H2O (R04744, EC 4.2.1.17). Catalysed by enoyl-CoA hydratase: BCK_12610.
15. (S)-Hydroxydecanoyl-CoA <=> 3-Oxodecanoyl-CoA. (S)-Hydroxydecanoyl-CoA + NAD+ <=> 3-Oxodecanoyl-CoA + NADH + H+ (R04743, EC 1.1.1.35). Catalysed by 3-hydroxyacyl-CoA dehydrogenase: BCK_10220.
16. 3-Oxodecanoyl-CoA <=> Octanoyl-CoA + Acetyl-CoA. Octanoyl-CoA + Acetyl-CoA <=> CoA + 3-Oxodecanoyl-CoA (R03778, EC 2.3.1.16). Catalysed by acetyl-CoA acyltransferase: BCK_10225.
17. Octanoyl-CoA => trans-Oct-2-enoyl-CoA. Reaction R03777. No gene is listed for this step.
18. trans-Oct-2-enoyl-CoA <=> (S)-3-Hydroxyoctanoyl-CoA. (S)-3-Hydroxyoctanoyl-CoA <=> trans-Oct-2-enoyl-CoA + H2O (R04746, EC 4.2.1.17). Catalysed by enoyl-CoA hydratase: BCK_12610.
19. (S)-3-Hydroxyoctanoyl-CoA <=> 3-Oxooctanoyl-CoA. (S)-3-Hydroxyoctanoyl-CoA + NAD+ <=> 3-Oxooctanoyl-CoA + NADH + H+ (R04745, EC 1.1.1.35). Catalysed by 3-hydroxyacyl-CoA dehydrogenase: BCK_10220.
20. 3-Oxooctanoyl-CoA <=> Hexanoyl-CoA + Acetyl-CoA. Hexanoyl-CoA + Acetyl-CoA <=> CoA + 3-Oxooctanoyl-CoA (R04747, EC 2.3.1.16). Catalysed by acetyl-CoA acyltransferase: BCK_10225.
21. Hexanoyl-CoA => trans-Hex-2-enoyl-CoA. Hexanoyl-CoA + FAD <=> trans-Hex-2-enoyl-CoA + FADH2 (R04751, EC 1.3.8.1). Catalysed by butyryl-CoA dehydrogenase: BCK_08645.
22. trans-Hex-2-enoyl-CoA <=> (S)-Hydroxyhexanoyl-CoA. Reaction R04749. No gene is listed for this step.
23. (S)-Hydroxyhexanoyl-CoA <=> 3-Oxohexanoyl-CoA. (S)-Hydroxyhexanoyl-CoA + NAD+ <=> 3-Oxohexanoyl-CoA + NADH + H+ (R04748, EC 1.1.1.35). Catalysed by 3-hydroxyacyl-CoA dehydrogenase: BCK_10220.
24. 3-Oxohexanoyl-CoA <=> Butanoyl-CoA + Acetyl-CoA. Acetyl-CoA + Butanoyl-CoA <=> CoA + 3-Oxohexanoyl-CoA (R01177, EC 2.3.1.16, 2.3.1.9). Catalysed by acetyl-CoA C-acetyltransferase: BCK_08630, BCK_15090, BCK_17120; acetyl-CoA acyltransferase: BCK_10225.
25. Butanoyl-CoA => Crotonoyl-CoA. Butanoyl-CoA + FAD <=> FADH2 + Crotonoyl-CoA (R01175, EC 1.3.8.1). Catalysed by butyryl-CoA dehydrogenase: BCK_08645.
26. Crotonoyl-CoA <=> (S)-3-Hydroxybutanoyl-CoA. (S)-3-Hydroxybutanoyl-CoA <=> Crotonoyl-CoA + H2O (R03026, EC 4.2.1.17). Catalysed by enoyl-CoA hydratase: BCK_12610.
27. (S)-3-Hydroxybutanoyl-CoA <=> Acetoacetyl-CoA. (S)-3-Hydroxybutanoyl-CoA + NAD+ <=> Acetoacetyl-CoA + NADH + H+ (R01975, EC 1.1.1.35). Catalysed by 3-hydroxyacyl-CoA dehydrogenase: BCK_10220.
28. Acetoacetyl-CoA <=> Acetyl-CoA. 2 Acetyl-CoA <=> CoA + Acetoacetyl-CoA (R00238, EC 2.3.1.16, 2.3.1.9). Catalysed by acetyl-CoA C-acetyltransferase: BCK_08630, BCK_15090, BCK_17120; acetyl-CoA acyltransferase: BCK_10225.

## Further reactions
Hexadecanoic acid <=> Palmitoyl-CoA. ATP + Hexadecanoic acid + CoA <=> AMP + Palmitoyl-CoA + Diphosphate (R01280, EC 6.2.1.3). Catalysed by long-chain-fatty-acid---CoA ligase: BCK_02870, BCK_12600.
Primary alcohol <=> Aldehyde. Primary alcohol + NAD+ <=> Aldehyde + NADH + H+ (R00623, EC 1.1.1.1). Catalysed by S-(hydroxymethyl)glutathione dehydrogenase / alcohol dehydrogenase: BCK_19335; acetaldehyde dehydrogenase / alcohol dehydrogenase: BCK_13340; alcohol dehydrogenase, propanol-preferring: BCK_23500.
Aldehyde <=> Fatty acid. Aldehyde + NAD+ + H2O <=> Fatty acid + NADH + H+ (R00631, EC 1.2.1.3). Catalysed by aldehyde dehydrogenase (NAD+): BCK_01965, BCK_17490, BCK_20715.
Fatty acid => alpha-Hydroxy fatty acid. [Reduced NADPH---hemoprotein reductase] + Fatty acid + Oxygen <=> alpha-Hydroxy fatty acid + [Oxidized NADPH---hemoprotein reductase] + H2O (R04121, EC 1.14.14.1). Catalysed by cytochrome P450 / NADPH-cytochrome P450 reductase: BCK_18985.

The pathway described above: Fatty acid degradation - Bacillus cereus FRI-35
KEGG pathway bcer00071
Class: Metabolism > Lipid metabolism

## Modules complete in this genome
beta-Oxidation, acyl-CoA synthesis (M00086)
